Halo_GEM_v2 (Halo-GEM): uracil degradation I (reductive)
Organism: an organism that the file does not name
3 reactions and 4 genes.

reaction | equation | compartment | EC | gene rule | PMID
1.3.1.2-RXN: dihydrouracil dehydrogenase;dihydropyrimidine dehydrogenase;dihydropyrimidine dehydrogenase (NADP+) | 5,6-dihydrouracil + Nicotinamide adenine dinucleotide phosphate <=> Nicotinamide adenine dinucleotide phosphate - reduced + H+ + Uracil | cytosol | 1.3.1.2 | TD01GL003346 or TD01GL003347 | -
DIHYDROPYRIMIDINASE-RXN: dihydropyrimidinase;dihydrouracil amidohydrolase;5,6-dihydrouracil dihydropyrimidinase;dihydrouracil hydrolase;dihydropyrimidase | H2O + 5,6-dihydrouracil <=> 3-ureidopropanoate + H+ | cytosol | 3.5.2.2 | TD01GL003345 | -
BETA-UREIDOPROPIONASE-RXN: beta-ureidopropionase;beta-alanine synthase | 3-ureidopropanoate + H2O + 2 H+ => ammonium + Beta-Alanine + CO2 | cytosol | 3.5.1.6 | TD01GL003344 | -